Cardiolipin Biosynthesis CL(i-12:0/i-21:0/a-13:0/a-13:0)[rac] (SMP0483788)

Organism: Homo sapiens
Category: Metabolite Pathway / Metabolic

Description:
Cardiolipin (CL) is an important component of the inner mitochondrial membrane where it constitutes about 20% of the total lipid composition. It is essential for the optimal function of numerous enzymes that are involved in mitochondrial energy metabolism (Wikipedia). Cardiolipin biosynthesis occurs mainly in the mitochondria, but there also exists an alternative synthesis route for CDP-diacylglycerol that takes place in the endoplasmic reticulum. This second route may supplement this pathway. All membrane-localized enzymes are coloured dark green in the image. First, dihydroxyacetone phosphate (or glycerone phosphate) from glycolysis is used by the cytosolic enzyme glycerol-3-phosphate dehydrogenase [NAD(+)] to synthesize sn-glycerol 3-phosphate. Second, the mitochondrial outer membrane enzyme glycerol-3-phosphate acyltransferase esterifies an acyl-group to the sn-1 position of sn-glycerol 3-phosphate to form 1-acyl-sn-glycerol 3-phosphate (lysophosphatidic acid or LPA). Third, the enzyme 1-acyl-sn-glycerol-3-phosphate acyltransferase converts LPA into phosphatidic acid (PA or 1,2-diacyl-sn-glycerol 3-phosphate) by esterifying an acyl-group to the sn-2 position of the glycerol backbone. PA is then transferred to the inner mitochondrial membrane to continue cardiolipin synthesis. Fourth, magnesium-dependent phosphatidate cytidylyltransferase catalyzes the conversion of PA into CDP-diacylglycerol. Fifth, CDP-diacylglycerol--glycerol-3-phosphate 3-phosphatidyltransferase synthesizes phosphatidylglycerophosphate (PGP). Sixth, phosphatidylglycerophosphatase and protein-tyrosine phosphatase dephosphorylates PGP to form phosphatidylglycerol (PG). Last, cardiolipin synthase catalyzes the synthesis of cardiolipin by transferring a phosphatidyl group from a second CDP-diacylglycerol to PG. It requires a divalent metal cation cofactor.

Reactions among these elements:
1. Dihydroxyacetone phosphate + NADH => Glycerol 3-phosphate + NAD; enzyme: Glycerol-3-phosphate dehydrogenase [NAD(+)], cytoplasmic (GPD1)
2. Isododecanoyl-CoA + Glycerol 3-phosphate => Coenzyme A + LysoPA(i-12:0/0:0); enzyme: Glycerol-3-phosphate acyltransferase (GPAM)
3. LysoPA(i-12:0/0:0) + Isoheneicosanoyl-CoA => PA(i-12:0/i-21:0) + Coenzyme A; enzyme: 1-Acyl-sn-glycerol-3-phosphate acyltransferase epsilon (AGPAT5)
4. Cytidine triphosphate + PA(i-12:0/i-21:0) => Pyrophosphate + CDP-DG(i-12:0/i-21:0); enzyme: Phosphatidate cytidylyltransferase 2 (CDS2)
5. CDP-DG(i-12:0/i-21:0) + Glycerol 3-phosphate => PGP(i-12:0/i-21:0) + Cytidine monophosphate; enzyme: CDP-diacylglycerol--glycerol-3-phosphate 3-phosphatidyltransferase, mitochondrial (PGS1)

Proteins:
Glycerol-3-phosphate dehydrogenase [NAD(+)], cytoplasmic (GPD1, P21695); 1-Acyl-sn-glycerol-3-phosphate acyltransferase epsilon (AGPAT5, Q9NUQ2); Phosphatidate cytidylyltransferase 2 (CDS2, O95674); CDP-diacylglycerol--glycerol-3-phosphate 3-phosphatidyltransferase, mitochondrial (PGS1, Q32NB8); Phosphatidylglycerophosphatase and protein-tyrosine phosphatase 1 (PTPMT1, Q8WUK0); Cardiolipin synthase (CRLS1, Q9UJA2); Glycerol-3-phosphate acyltransferase

Genes in the diagram:
GPAM

Metabolites:
CDP-DG(a-13:0/a-13:0); CDP-DG(i-12:0/i-21:0); Coenzyme A; Cytidine monophosphate; Cytidine triphosphate; Dihydroxyacetone phosphate; Glycerol 3-phosphate; Hydrogen Ion; Isododecanoyl-CoA; Isoheneicosanoyl-CoA; LysoPA(i-12:0/0:0); NAD; NADH; PA(i-12:0/i-21:0); PG(16:0/16:0); PGP(i-12:0/i-21:0); Phosphate; Pyrophosphate; Water

References:
PMID 16678169, PMID 21173190, PMID 22409430, PMID 18238778, PMID 24549054, PMID 7772607, PMID 14702039, PMID 17974005